glycolysis II (from fructose 6-phosphate) in an organism or community that the file does not name
Subsystem of filtered-Reactions.tbl (DriesClose/Validation-PaRMMoSaHN), a genome-scale metabolic model of an organism or community that the file does not name. It holds 38 reactions and 12 genes.

1. 2-phospho-D-glycerate hydro-lyase (phosphoenolpyruvate-forming) (rxn00459_c0), EC 4.2.1.11
   2-Phospho-D-glycerate ⇌ H2O + Phosphoenolpyruvate  (cytosol)
   Genes: KMAKEL_01770 or KMAKEL_20325
   KEGG R00658; MetaNetX MNXR97932

2. ATP:pyruvate 2-O-phosphotransferase (rxn00148_c0), EC 2.7.1.40
   H+ + ADP + Phosphoenolpyruvate → Pyruvate + ATP  (cytosol)
   Genes: KMAKEL_13510
   KEGG R00200; MetaNetX MNXR103371

3. ATP:pyruvate,water phosphotransferase (rxn00147_c0), EC 2.7.9.2
   Pyruvate + H2O + ATP → 3 H+ + Phosphate + AMP + Phosphoenolpyruvate  (cytosol)
   KEGG R00199; MetaNetX MNXR103140

4. GTP:pyruvate 2-O-phosphotransferase (rxn00304_c0), EC 2.7.1.40
   H+ + Phosphoenolpyruvate + GDP → Pyruvate + GTP  (cytosol)
   Genes: KMAKEL_13510
   KEGG R00430; MetaNetX MNXR100460

5. CTP:pyruvate 2-O-phosphotransferase (rxn00411_c0), EC 2.7.1.40
   H+ + Phosphoenolpyruvate + CDP → Pyruvate + CTP  (cytosol)
   Genes: KMAKEL_13510
   KEGG R00572; MetaNetX MNXR103373

6. CTP:D-fructose-6-phosphate 1-phosphotransferase (rxn00554_c0), EC 2.7.1.11
   CTP + D-fructose-6-phosphate → H+ + CDP + D-fructose-1,6-bisphosphate  (cytosol)
   Genes: KMAKEL_06365 or KMAKEL_07600
   KEGG R00767; MetaNetX MNXR106674

7. D-Fructose-1,6-bisphosphate 1-phosphohydrolase (rxn00549_c0), EC 3.1.3.11
   H2O + D-fructose-1,6-bisphosphate → Phosphate + D-fructose-6-phosphate  (cytosol)
   Genes: KMAKEL_03050
   KEGG R00762; MetaNetX MNXR106670

8. ATP:D-fructose-6-phosphate 1-phosphotransferase (rxn00545_c0), EC 2.7.1.11
   ATP + D-fructose-6-phosphate → H+ + ADP + D-fructose-1,6-bisphosphate  (cytosol)
   Genes: KMAKEL_06365 or KMAKEL_07600
   KEGG R00756; MetaNetX MNXR106666

9. D-fructose-1,6-bisphosphate D-glyceraldehyde-3-phosphate-lyase (glycerone-phosphate-forming) (rxn00786_c0), EC 4.1.2.13, 4.1.2.7
   D-fructose-1,6-bisphosphate ⇌ Glycerone-phosphate + Glyceraldehyde3-phosphate  (cytosol)
   Genes: KMAKEL_03410
   KEGG R01068; MetaNetX MNXR99459

10. D-glyceraldehyde-3-phosphate aldose-ketose-isomerase (rxn00747_c0), EC 5.3.1.1
   Glyceraldehyde3-phosphate ⇌ Glycerone-phosphate  (cytosol)
   Genes: KMAKEL_15715
   KEGG R01015; MetaNetX MNXR104918

11. Sedoheptulose 1,7-bisphosphate D-glyceraldehyde-3-phosphate-lyase (rxn01334_c0), EC 4.1.2.13, 4.1.2.7
   Sedoheptulose 1,7-bisphosphate ⇌ Glycerone-phosphate + D-Erythrose4-phosphate  (cytosol)
   Genes: KMAKEL_03410
   KEGG R01829; MetaNetX MNXR99461

12. D-Fructose 1-phosphate D-glyceraldehyde-3-phosphate-lyase (rxn01870_c0), EC 4.1.2.13, 4.1.2.7
   D-fructose-1-phosphate ⇌ Glycerone-phosphate + D-Glyceraldehyde  (cytosol)
   Genes: KMAKEL_03410
   KEGG R02568; MetaNetX MNXR99460

13. beta-D-fructose-1,6-bisphosphate D-glyceraldehyde-3-phosphate-lyase (glycerone-phosphate-forming) (rxn15116_c0), EC 4.1.2.13, 4.1.2.7
   1,6-di-O-phosphonato-beta-D-fructofuranose ⇌ Glycerone-phosphate + Glyceraldehyde3-phosphate  (cytosol)
   Genes: KMAKEL_03410

14. D-Glyceraldehyde-3-phosphate:NAD+ oxidoreductase(phosphorylating) (rxn00781_c0), EC 1.2.1.12
   Phosphate + NAD + Glyceraldehyde3-phosphate ⇌ H+ + NADH + 1,3-Bisphospho-D-glycerate  (cytosol)
   Genes: KMAKEL_15705
   KEGG R01061; MetaNetX MNXR100040

15. ATP:3-phospho-D-glycerate 1-phosphotransferase (rxn01100_c0), EC 2.7.2.3
   ATP + 3-Phosphoglycerate ⇌ ADP + 1,3-Bisphospho-D-glycerate  (cytosol)
   Genes: KMAKEL_15710
   KEGG R01512; MetaNetX MNXR102538

16. UTP:D-fructose-6-phosphate 1-phosphotransferase (rxn00556_c0), EC 2.7.1.11
   UTP + D-fructose-6-phosphate → H+ + UDP + D-fructose-1,6-bisphosphate  (cytosol)
   Genes: KMAKEL_06365 or KMAKEL_07600
   KEGG R00769; MetaNetX MNXR106676

17. ITP:D-fructose-6-phosphate 1-phosphotransferase (rxn00557_c0), EC 2.7.1.11
   ITP + D-fructose-6-phosphate → H+ + IDP + D-fructose-1,6-bisphosphate  (cytosol)
   Genes: KMAKEL_06365 or KMAKEL_07600
   KEGG R00770; MetaNetX MNXR106677

18. ITP:pyruvate 2-O-phosphotransferase (rxn00517_c0), EC 2.7.1.40
   H+ + Phosphoenolpyruvate + IDP → Pyruvate + ITP  (cytosol)
   Genes: KMAKEL_13510
   KEGG R00724; MetaNetX MNXR103374

19. ITP:Sedoheptulose 7-phosphate 1-phosphotransferase (rxn01348_c0), EC 2.7.1.11
   ITP + Sedoheptulose7-phosphate → H+ + IDP + Sedoheptulose 1,7-bisphosphate  (cytosol)
   Genes: KMAKEL_06365 or KMAKEL_07600

20. ITP:D-Tagatose 6-phosphate 1-phosphotransferase (rxn02317_c0), EC 2.7.1.11
   ITP + D-Tagatose 6-phosphate → H+ + IDP + D-Tagatose 1,6-biphosphate  (cytosol)
   Genes: KMAKEL_06365 or KMAKEL_07600
   KEGG R03239; MetaNetX MNXR108041

21. ITP:D-fructose-6-phosphate 1-phosphotransferase (rxn15066_c0), EC 2.7.1.11
   ITP + 6-O-phosphonato-beta-D-fructofuranose → H+ + IDP + 1,6-di-O-phosphonato-beta-D-fructofuranose  (cytosol)
   Genes: KMAKEL_06365 or KMAKEL_07600

22. beta-D-Fructose 1,6-bisphosphate 1-phosphohydrolase (rxn15494_c0), EC 3.1.3.11
   H2O + 1,6-di-O-phosphonato-beta-D-fructofuranose → Phosphate + 6-O-phosphonato-beta-D-fructofuranose  (cytosol)
   Genes: KMAKEL_03050

23. CTP:D-fructose-6-phosphate 1-phosphotransferase (rxn15063_c0), EC 2.7.1.11
   CTP + 6-O-phosphonato-beta-D-fructofuranose → H+ + CDP + 1,6-di-O-phosphonato-beta-D-fructofuranose  (cytosol)
   Genes: KMAKEL_06365 or KMAKEL_07600

24. Fructose-bisphosphatase (rxn33589_c0), EC 3.1.3.11
   H2O + 1,6-di-O-phosphonato-beta-D-fructofuranose → Phosphate + D-fructose-6-phosphate  (cytosol)
   Genes: KMAKEL_03050

25. UTP:D-fructose-6-phosphate 1-phosphotransferase (rxn15065_c0), EC 2.7.1.11
   UTP + 6-O-phosphonato-beta-D-fructofuranose → H+ + UDP + 1,6-di-O-phosphonato-beta-D-fructofuranose  (cytosol)
   Genes: KMAKEL_06365 or KMAKEL_07600

26. ATP:D-fructose-6-phosphate 1-phosphotransferase (rxn15493_c0), EC 2.7.1.11
   ATP + 6-O-phosphonato-beta-D-fructofuranose → H+ + ADP + 1,6-di-O-phosphonato-beta-D-fructofuranose  (cytosol)
   Genes: KMAKEL_06365 or KMAKEL_07600

27. CTP:Sedoheptulose 7-phosphate 1-phosphotransferase (rxn01346_c0), EC 2.7.1.11
   CTP + Sedoheptulose7-phosphate → H+ + CDP + Sedoheptulose 1,7-bisphosphate  (cytosol)
   Genes: KMAKEL_06365 or KMAKEL_07600

28. CTP:D-Tagatose 6-phosphate 1-phosphotransferase (rxn02315_c0), EC 2.7.1.11
   CTP + D-Tagatose 6-phosphate → H+ + CDP + D-Tagatose 1,6-biphosphate  (cytosol)
   Genes: KMAKEL_06365 or KMAKEL_07600
   KEGG R03237; MetaNetX MNXR108039

29. UTP:pyruvate 2-O-phosphotransferase (rxn00460_c0), EC 2.7.1.40
   H+ + UDP + Phosphoenolpyruvate → Pyruvate + UTP  (cytosol)
   Genes: KMAKEL_13510
   KEGG R00659; MetaNetX MNXR103372

30. UTP:Sedoheptulose 7-phosphate 1-phosphotransferase (rxn01347_c0), EC 2.7.1.11
   UTP + Sedoheptulose7-phosphate → H+ + UDP + Sedoheptulose 1,7-bisphosphate  (cytosol)
   Genes: KMAKEL_06365 or KMAKEL_07600

31. UTP:D-Tagatose 6-phosphate 1-phosphotransferase (rxn02316_c0), EC 2.7.1.11
   UTP + D-Tagatose 6-phosphate → H+ + UDP + D-Tagatose 1,6-biphosphate  (cytosol)
   Genes: KMAKEL_06365 or KMAKEL_07600
   KEGG R03238; MetaNetX MNXR108040

32. dATP:pyruvate 2-O-phosphotransferase (rxn00840_c0), EC 2.7.1.40
   H+ + Phosphoenolpyruvate + dADP → Pyruvate + dATP  (cytosol)
   Genes: KMAKEL_13510
   KEGG R01138; MetaNetX MNXR97145

33. dGTP:pyruvate 2-O-phosphotransferase (rxn01354_c0), EC 2.7.1.40
   H+ + Phosphoenolpyruvate + dGDP → Pyruvate + dGTP  (cytosol)
   Genes: KMAKEL_13510
   KEGG R01858; MetaNetX MNXR95613

34. NTP:pyruvate O2-phosphotransferase (rxn01667_c0), EC 2.7.1.40
   H+ + Phosphoenolpyruvate + NDP → Pyruvate + NTP  (cytosol)
   Genes: KMAKEL_13510
   KEGG R02320; MetaNetX MNXR107441

35. 2-Phospho-D-glycerate 2,3-phosphomutase (rxn01106_c0), EC 5.4.2.12
   2-Phospho-D-glycerate ⇌ 3-Phosphoglycerate  (cytosol)
   Genes: KMAKEL_15750
   KEGG R01518; MetaNetX MNXR102547

36. ATP:Sedoheptulose 7-phosphate 1-phosphotransferase (rxn01343_c0), EC 2.7.1.11
   ATP + Sedoheptulose7-phosphate → H+ + ADP + Sedoheptulose 1,7-bisphosphate  (cytosol)
   Genes: KMAKEL_06365 or KMAKEL_07600
   KEGG R01843; MetaNetX MNXR102510

37. ATP:D-tagatose-6-phosphate 1-phosphotransferase (rxn02314_c0), EC 2.7.1.11
   ATP + D-Tagatose 6-phosphate → H+ + ADP + D-Tagatose 1,6-biphosphate  (cytosol)
   Genes: KMAKEL_06365 or KMAKEL_07600 or KMAKEL_17860
   KEGG R03236; MetaNetX MNXR102509

38. 3-Phospho-D-erythronate hydro-lyase (rxn02936_c0), EC 4.2.1.11
   3-Phospho-D-erythronate ⇌ H2O + Phosphoenol-4-deoxy-3-tetrulosonate  (cytosol)
   Genes: KMAKEL_01770 or KMAKEL_20325
   KEGG R04206; MetaNetX MNXR108733